Selenoamino acid metabolism in an organism or community that the file does not name
Subsystem of SRR9220388.asm1 (Gibbons-Lab/2021_microbiome_course_data), a genome-scale metabolic model of an organism or community that the file does not name. It holds 4 reactions and 6 genes.
The model file names no subsystems; reactions are grouped by the subsystem or pathway that their identifiers have in BiGG, VMH, KEGG or MetaCyc, so a group may be only a fragment of its pathway.

reaction | equation | compartment | EC | gene rule | PMID
Selenate adenylyltransferase | ATP + H+ + Selenate -> Adenylylselenate + Diphosphate | cytosol | 2.7.7.4 | k141_460_103 or (k141_460_101 and k141_460_102) | -
Adenylyl-selenate kinase | Adenylylselenate + ATP -> 3'-Phosphoadenylylselenate + ADP + H+ | cytosol | 2.7.1.25 | k141_460_103 or (k141_460_101 and k141_460_102) | -
O3-Acetyl-L-serine acetate-lyase (adding hydrogen sulfide), cytosol | O-Acetyl-L-serine + Selenide -> Acetate + Selenocysteine | cytosol | 2.5.1.47 | k141_786_143 or k141_786_149 | -
Selenocysteine lyase (nadph) | Nicotinamide adenine dinucleotide phosphate - reduced + Selenocysteine -> L-Alanine + Nicotinamide adenine dinucleotide phosphate + Selenide | cytosol | - | k141_2287_37 | -

Genes: k141_786_143, k141_786_149, k141_460_103, k141_460_101, k141_460_102, k141_2287_37